AGORA2 Staphylococcus aureus subsp aureus IS 111: Cholesterol metabolism
Organism: Staphylococcus aureus subsp aureus IS 111
6 reactions and 5 genes.

1. Dimethylallyltranstransferase (DMATT), EC 2.5.1.1
   Dimethylallyl diphosphate + Isopentenyl diphosphate → Geranyl diphosphate + Diphosphate  (cytosol)
   Genes: unknown gene and IS111_RS10125 and unknown genes

2. Geranyltranstransferase (GRTT), EC 2.5.1.10
   Geranyl diphosphate + Isopentenyl diphosphate → Farnesyl diphosphate + Diphosphate  (cytosol)
   Genes: unknown genes and IS111_RS10125

3. farnesyl-diphosphate:farnesyl-diphosphate farnesyltransferase (4,4-diapophytoene forming) (FRDPFT)
   2 Farnesyl diphosphate → Dehydrosqualene + 2 Diphosphate  (cytosol)
   Genes: IS111_RS12225

4. Farnesyltranstransferase (FRTT), EC 2.5.1.29
   Farnesyl diphosphate + Isopentenyl diphosphate → 2-trans,6-trans,10-trans-geranylgeranyl diphosphate(3-) + Diphosphate  (cytosol)
   Genes: IS111_RS13835 or IS111_RS13845

5. Farnesyltranstransferase (Trans, Trans, Cis-Geranylgeranyl Diphosphate-Generating) (FT), EC 2.5.1.-
   Farnesyl diphosphate + Isopentenyl diphosphate → Diphosphate + trans,trans,cis-Geranylgeranyl diphosphate  (cytosol)
   Genes: IS111_RS06705

6. (R)-Mevalonate:NADP+ Oxidoreductase (Coa Acylating) (r0488), EC 1.1.1.34
   CoA + (R)-mevalonate + 2 NADP+ ⇌ 2 H+ + Hydroxymethylglutaryl-CoA + 2 NADPH  (cytosol)

Genes: IS111_RS10125, IS111_RS12225, IS111_RS13835, IS111_RS13845, IS111_RS06705